One subsystem of AGORA2 Enterobacter cloacae subsp cloacae 08XA1, a genome-scale metabolic model of Enterobacter cloacae subsp cloacae 08XA1, version 2.01: 4 reactions and 2 genes.

- Coniferaldehyde + H2O + NADP+ ⇌ Ferulate + 2 H+ + NADPH in the cytosol. Coniferyl aldehyde:NADP oxidoreductase, encoded by WP_003856666.1 or A965_RS0117810.
- Coniferaldehyde + H2O + NAD+ ⇌ Ferulate + 2 H+ + NADH in the cytosol. Coniferyl aldehyde:NAD oxidoreductase, encoded by WP_003856666.1 or A965_RS0117810.
- H2O + NADP+ + Sinapaldehyde ⇌ 2 H+ + NADPH + Sinapate in the cytosol. sinapoyl aldehyde:NADP oxidoreductase, encoded by WP_003856666.1 or A965_RS0117810.
- H2O + NAD+ + Sinapaldehyde ⇌ 2 H+ + NADH + Sinapate in the cytosol. sinapoyl aldehyde:NAD oxidoreductase, encoded by WP_003856666.1 or A965_RS0117810.

Genes: WP_003856666.1, A965_RS0117810

Subsystem: Phenylpropanoid biosynthesis